# Biosynthesis of amino acids - Anoplopoma fimbria (sablefish)
KEGG pathway afb01230
Organism: Anoplopoma fimbria (sablefish) (Eukaryotes > Animals > Fishes > other Teleostei)
Genes are placed on KEGG's reference pathway by orthology. The organism may not use every step.
Class: Pathway map

This map presents a modular architecture of the biosynthesis pathways of twenty amino acids, which may be viewed as consisting of the core part and its extensions. The core part is the KEGG module for conversion of three-carbon compounds from glyceraldehyde-3P to pyruvate, together with the pathways around serine and glycine. This KEGG module is the most conserved one in the KEGG MODULE database and is found in almost all the completely sequenced genomes. The extensions are the pathways containing the reaction modules RM001, RM033, RM032, and RM002 for biosynthesis of branched-chain amino acids (left) and basic amino acids (bottom), and the pathways for biosynthesis of histidine and aromatic amino acids (top right). It is interesting to note that the so-called essential amino acids that cannot be synthesized in human and other organisms generally appear in these extensions. Furthermore, the bottom extension of basic amino acids appears to be most divergent containing multiple pathways for lysine biosynthesis and multiple gene sets for arginine biosynthesis.

[Glycolysis, core module involving three-carbon compounds (module M00002, complete in this genome)]
(1) Glycerone phosphate <=> D-Glyceraldehyde 3-phosphate. D-Glyceraldehyde 3-phosphate <=> Glycerone phosphate (R01015, EC 5.3.1.1). Catalysed by triosephosphate isomerase (TIM): 129096921, tpi1b (129109571).
(2) D-Glyceraldehyde 3-phosphate <=> 3-Phospho-D-glyceroyl phosphate. D-Glyceraldehyde 3-phosphate + Orthophosphate + NAD+ <=> 3-Phospho-D-glyceroyl phosphate + NADH + H+ (R01061, EC 1.2.1.12). Catalysed by glyceraldehyde 3-phosphate dehydrogenase (phosphorylating): 129096948, gapdh (129109555).
(3) 3-Phospho-D-glyceroyl phosphate <=> 3-Phospho-D-glycerate. ATP + 3-Phospho-D-glycerate <=> ADP + 3-Phospho-D-glyceroyl phosphate (R01512, EC 2.7.2.3). Catalysed by phosphoglycerate kinase: pgk1 (129113198).
(4) 3-Phospho-D-glycerate <=> 2-Phospho-D-glycerate. 2-Phospho-D-glycerate <=> 3-Phospho-D-glycerate (R01518, EC 5.4.2.11). Catalysed by 2,3-bisphosphoglycerate-dependent phosphoglycerate mutase: 129092143, pgam1b (129095693), pgam2 (129102643).
(5) 2-Phospho-D-glycerate <=> Phosphoenolpyruvate. 2-Phospho-D-glycerate <=> Phosphoenolpyruvate + H2O (R00658, EC 4.2.1.11). Catalysed by enolase 1/2/3: eno3 (129093696), 129096881, eno1a (129099549), eno1b (129105245), 129109552; enolase 4: eno4 (129092788).
(6) Phosphoenolpyruvate => Pyruvate. ATP + Pyruvate <=> ADP + Phosphoenolpyruvate (R00200, EC 2.7.1.40). Catalysed by pyruvate kinase: pkma (129101317), pkmb (129108196), pklr (129110286).

[Urea cycle (module M00029, complete in this genome)]
(1) Ammonia => Carbamoyl phosphate. 2 ATP + Ammonia + CO2 + H2O <=> 2 ADP + Orthophosphate + Carbamoyl phosphate (R00149, EC 6.3.4.16). Catalysed by carbamoyl-phosphate synthase (ammonia): cps1 (129104485).
(2) Carbamoyl phosphate + L-Ornithine => L-Citrulline. Carbamoyl phosphate + L-Ornithine <=> Orthophosphate + L-Citrulline (R01398, EC 2.1.3.3). Catalysed by ornithine carbamoyltransferase: otc (129104765).
(3) L-Citrulline + L-Aspartate => N-(L-Arginino)succinate. ATP + L-Citrulline + L-Aspartate <=> AMP + Diphosphate + N-(L-Arginino)succinate (R01954, EC 6.3.4.5). Catalysed by argininosuccinate synthase: ass1 (129102116).
(4) N-(L-Arginino)succinate => L-Arginine + Fumarate. N-(L-Arginino)succinate <=> Fumarate + L-Arginine (R01086, EC 4.3.2.1). Catalysed by argininosuccinate lyase: asl (129113600).
(5) L-Arginine => L-Ornithine + Urea. L-Arginine + H2O <=> L-Ornithine + Urea (R00551, EC 3.5.3.1). Catalysed by arginase: arg1 (129091155), arg2 (129103443).

[Pentose phosphate pathway, non-oxidative phase, fructose-6P => ribose-5P (module M00007, complete in this genome)]
(1) D-Fructose 6-phosphate + D-Glyceraldehyde 3-phosphate <=> D-Erythrose 4-phosphate + D-Xylulose 5-phosphate (R01067, EC 2.2.1.1). Catalysed by transketolase: tktb (129099296), 129099843, 129106078.
(2) D-Erythrose 4-phosphate + D-Fructose 6-phosphate <=> Sedoheptulose 7-phosphate + D-Glyceraldehyde 3-phosphate. Sedoheptulose 7-phosphate + D-Glyceraldehyde 3-phosphate <=> D-Erythrose 4-phosphate + D-Fructose 6-phosphate (R08575, EC 2.2.1.2). Catalysed by transaldolase: taldo1 (129101914).
(3) Sedoheptulose 7-phosphate + D-Glyceraldehyde 3-phosphate <=> D-Ribose 5-phosphate + D-Xylulose 5-phosphate (R01641, EC 2.2.1.1). Catalysed by transketolase: tktb, 129099843, 129106078.
(4) D-Xylulose 5-phosphate <=> D-Ribulose 5-phosphate. D-Ribulose 5-phosphate <=> D-Xylulose 5-phosphate (R01529, EC 5.1.3.1). Catalysed by ribulose-phosphate 3-epimerase: rpe (129104602).
(5) D-Ribulose 5-phosphate <=> D-Ribose 5-phosphate. D-Ribose 5-phosphate <=> D-Ribulose 5-phosphate (R01056, EC 5.3.1.6). Catalysed by ribose 5-phosphate isomerase A: rpia (129103066).

[Citrate cycle, first carbon oxidation, oxaloacetate => 2-oxoglutarate (module M00010, complete in this genome)]
(1) Oxaloacetate + Acetyl-CoA => Citrate. Citrate + CoA <=> Acetyl-CoA + H2O + Oxaloacetate (R00351, EC 2.3.3.1). Catalysed by citrate synthase: cs (129099588).
(2) Citrate => Isocitrate. Citrate <=> cis-Aconitate + H2O (R01325, EC 4.2.1.3). Catalysed by aconitate hydratase: aco2 (129091228), aco1 (129093246), 129098762. Then: Isocitrate <=> cis-Aconitate + H2O (R01900, EC 4.2.1.3). Catalysed by aconitate hydratase: aco2, aco1, 129098762. Alternatively: Citrate <=> Isocitrate (R01324, EC 4.2.1.3). Catalysed by aconitate hydratase: aco2, aco1, 129098762.
(3) Isocitrate => 2-Oxoglutarate. Isocitrate + NADP+ <=> Oxalosuccinate + NADPH + H+ (R01899, EC 1.1.1.42). Catalysed by isocitrate dehydrogenase: idh1 (129104685), idh2 (129107890), 129109191. Then: Oxalosuccinate <=> 2-Oxoglutarate + CO2 (R00268, EC 1.1.1.42). Catalysed by isocitrate dehydrogenase: idh1, idh2, 129109191. Alternatively: Isocitrate + NADP+ <=> 2-Oxoglutarate + CO2 + NADPH + H+ (R00267, EC 1.1.1.42). Catalysed by isocitrate dehydrogenase: idh1, idh2, 129109191. Alternatively: Isocitrate + NAD+ <=> 2-Oxoglutarate + CO2 + NADH + H+ (R00709, EC 1.1.1.41). Catalysed by isocitrate dehydrogenase (NAD+): idh3g (129099654), 129100132, 129103114, idh3b (129105359), idh3a (129108356).

[Serine biosynthesis, glycerate-3P => serine (module M00020, complete in this genome)]
(1) 3-Phospho-D-glycerate <=> 3-Phosphonooxypyruvate. 3-Phospho-D-glycerate + NAD+ <=> 3-Phosphonooxypyruvate + NADH + H+ (R01513, EC 1.1.1.95). Catalysed by D-3-phosphoglycerate dehydrogenase / 2-oxoglutarate reductase: phgdh (129104764).
(2) 3-Phosphonooxypyruvate <=> O-Phospho-L-serine. O-Phospho-L-serine + 2-Oxoglutarate <=> 3-Phosphonooxypyruvate + L-Glutamate (R04173, EC 2.6.1.52). Catalysed by phosphoserine aminotransferase: psat1 (129101423).
(3) O-Phospho-L-serine => L-Serine. O-Phospho-L-serine + H2O <=> L-Serine + Orthophosphate (R00582, EC 3.1.3.3). Catalysed by phosphoserine phosphatase: psph (129095495).

[Proline biosynthesis, glutamate => proline (module M00015, complete in this genome)]
(1) L-Glutamate => L-Glutamyl 5-phosphate. ATP + L-Glutamate <=> ADP + L-Glutamyl 5-phosphate (R00239, EC 2.7.2.11). Catalysed by delta-1-pyrroline-5-carboxylate synthetase: aldh18a1 (129091488), 129092216.
(2) L-Glutamyl 5-phosphate => L-Glutamate 5-semialdehyde. L-Glutamate 5-semialdehyde + Orthophosphate + NADP+ <=> L-Glutamyl 5-phosphate + NADPH + H+ (R03313, EC 1.2.1.41). Catalysed by delta-1-pyrroline-5-carboxylate synthetase: aldh18a1, 129092216.
(3) L-Glutamate 5-semialdehyde => (S)-1-Pyrroline-5-carboxylate. L-Glutamate 5-semialdehyde <=> (S)-1-Pyrroline-5-carboxylate + H2O (R03314). Non-enzymatic.
(4) (S)-1-Pyrroline-5-carboxylate => L-Proline. L-Proline + NADP+ <=> (S)-1-Pyrroline-5-carboxylate + NADPH + H+ (R01251, EC 1.5.1.2). Catalysed by pyrroline-5-carboxylate reductase: pycr3 (129094214), pycr1b (129095646), pycr1a (129098543).

[Cysteine biosynthesis, homocysteine + serine => cysteine (module M00338, complete in this genome)]
(1) L-Serine + L-Homocysteine => L-Cystathionine. L-Serine + L-Homocysteine <=> L-Cystathionine + H2O (R01290, EC 4.2.1.22). Catalysed by cystathionine beta-synthase: 129111678.
(2) L-Cystathionine => L-Cysteine. L-Cystathionine + H2O <=> L-Cysteine + Ammonia + 2-Oxobutanoate (R01001, EC 4.4.1.1). Catalysed by cystathionine gamma-lyase: cth (129094530).

[Further reactions]
* 3-Methyl-2-oxobutanoic acid <=> L-Valine. L-Valine + 2-Oxoglutarate <=> 3-Methyl-2-oxobutanoic acid + L-Glutamate (R01214, EC 2.6.1.42). Catalysed by branched-chain amino acid aminotransferase: bcat2 (129098069), bcat1 (129112543).
* (S)-3-Methyl-2-oxopentanoic acid <=> L-Isoleucine. L-Isoleucine + 2-Oxoglutarate <=> (S)-3-Methyl-2-oxopentanoic acid + L-Glutamate (R02199, EC 2.6.1.42). Catalysed by branched-chain amino acid aminotransferase: bcat2, bcat1.
* L-Homocysteine => L-Methionine. 5-Methyltetrahydrofolate + L-Homocysteine <=> Tetrahydrofolate + L-Methionine (R00946, EC 2.1.1.13). Catalysed by 5-methyltetrahydrofolate--homocysteine methyltransferase: mtr (129093473).
* L-Glutamate => N-Acetyl-L-glutamate. Acetyl-CoA + L-Glutamate <=> CoA + N-Acetyl-L-glutamate (R00259, EC 2.3.1.1). Catalysed by N-acetylglutamate synthase: nags (129098901).
* L-Threonine => 2-Oxobutanoate. L-Threonine <=> 2-Oxobutanoate + Ammonia (R00996, EC 4.3.1.19). Catalysed by threonine dehydratase: 129092806; L-serine/L-threonine ammonia-lyase: 129101703, sdsl (129103384).
* L-Methionine => S-Adenosyl-L-methionine. Orthophosphate + Diphosphate + S-Adenosyl-L-methionine <=> ATP + L-Methionine + H2O (R00177, EC 2.5.1.6). Catalysed by S-adenosylmethionine synthetase: mat1a (129092220), mat2ab (129101228), mat2aa (129102287), mat2al (129102585).
* N-Acetylornithine => L-Ornithine. N-Acetylornithine + H2O <=> Acetate + L-Ornithine (R00669, EC 3.5.1.14). Catalysed by aminoacylase: 129105509.
* D-Fructose 6-phosphate <=> D-Fructose 1,6-bisphosphate. ATP + D-Fructose 6-phosphate <=> ADP + D-Fructose 1,6-bisphosphate (R00756, EC 2.7.1.11). Catalysed by 6-phosphofructokinase 1: pfkma (129099382), pfkla (129105029), pfkmb (129106485), pfkpa (129110455), 129116238.
* D-Fructose 1,6-bisphosphate <=> D-Glyceraldehyde 3-phosphate. D-Fructose 1,6-bisphosphate <=> Glycerone phosphate + D-Glyceraldehyde 3-phosphate (R01068, EC 4.1.2.13). Catalysed by fructose-bisphosphate aldolase, class I: aldob (129090301), aldoab (129091028), 129097892, aldoca (129105499), aldocb (129113129).
* Phenylpyruvate => L-Phenylalanine. L-Phenylalanine + 2-Oxoglutarate <=> Phenylpyruvate + L-Glutamate (R00694, EC 2.6.1.1). Catalysed by aspartate aminotransferase, cytoplasmic: got1 (129092096), 129095311, got1l1 (129100747); aspartate aminotransferase, mitochondrial: got2b (129100269).
* 3-(4-Hydroxyphenyl)pyruvate => L-Tyrosine. L-Tyrosine + 2-Oxoglutarate <=> 3-(4-Hydroxyphenyl)pyruvate + L-Glutamate (R00734, EC 2.6.1.1). Catalysed by aspartate aminotransferase, cytoplasmic: got1, 129095311, got1l1; aspartate aminotransferase, mitochondrial: got2b.
* D-Ribose 5-phosphate => 5-Phospho-alpha-D-ribose 1-diphosphate. ATP + D-Ribose 5-phosphate <=> AMP + 5-Phospho-alpha-D-ribose 1-diphosphate (R01049, EC 2.7.6.1). Catalysed by ribose-phosphate pyrophosphokinase: 129089641, 129111687.
* Pyruvate => Oxaloacetate. ATP + Pyruvate + HCO3- <=> ADP + Orthophosphate + Oxaloacetate (R00344, EC 6.4.1.1). Catalysed by pyruvate carboxylase: pcxb (129093040).
* L-Aspartate <=> Oxaloacetate. L-Aspartate + 2-Oxoglutarate <=> Oxaloacetate + L-Glutamate (R00355, EC 2.6.1.1). Catalysed by aspartate aminotransferase, cytoplasmic: got1, 129095311, got1l1; aspartate aminotransferase, mitochondrial: got2b.
* L-Aspartate => L-Asparagine. ATP + L-Aspartate + L-Glutamine + H2O <=> AMP + Diphosphate + L-Asparagine + L-Glutamate (R00578, EC 6.3.5.4). Catalysed by asparagine synthase (glutamine-hydrolysing): asns (129096769).
* L-Glutamate => L-Glutamine. ATP + L-Glutamate + Ammonia <=> ADP + Orthophosphate + L-Glutamine (R00253, EC 6.3.1.2). Catalysed by glutamine synthetase: glulb (129095125), 129102425, glula (129115688).
* L-Threonine <=> Glycine. L-Threonine <=> Glycine + Acetaldehyde (R00751, EC 4.1.2.48). Catalysed by threonine aldolase: 129091517, 129091714, 129091835.
* Glycine <=> L-Serine. 5,10-Methylenetetrahydrofolate + Glycine + H2O <=> Tetrahydrofolate + L-Serine (R00945, EC 2.1.2.1). Catalysed by glycine hydroxymethyltransferase: shmt1 (129098772), 129099570, shmt2 (129105421).
* L-Serine => Pyruvate. L-Serine <=> Pyruvate + Ammonia (R00220, EC 4.3.1.17, 4.3.1.19). Catalysed by threonine dehydratase: 129092806; L-serine/L-threonine ammonia-lyase: 129101703, sdsl.
* 2-Oxoglutarate <=> L-Glutamate. L-Alanine + 2-Oxoglutarate <=> Pyruvate + L-Glutamate (R00258, EC 2.6.1.2). Catalysed by alanine transaminase: 129089264, 129094588, 129094657, gpt2 (129102346), si:ch211-217a12.1 (129110504), gpt (129111614).
* (S)-1-Pyrroline-5-carboxylate => L-Proline. L-Proline + NAD+ <=> (S)-1-Pyrroline-5-carboxylate + NADH + H+ (R01248, EC 1.5.1.2). Catalysed by pyrroline-5-carboxylate reductase: pycr3, pycr1b, pycr1a.
* L-Phenylalanine => L-Tyrosine. Tetrahydrobiopterin + L-Phenylalanine + Oxygen <=> Dihydrobiopterin + L-Tyrosine + H2O (R01795, EC 1.14.16.1). Catalysed by phenylalanine-4-hydroxylase: pah (129112251).
* L-Leucine <=> 4-Methyl-2-oxopentanoate. L-Leucine + 2-Oxoglutarate <=> 4-Methyl-2-oxopentanoate + L-Glutamate (R01090, EC 2.6.1.42). Catalysed by branched-chain amino acid aminotransferase: bcat2, bcat1.

[Modules complete in this genome]
* Serine biosynthesis, glycerate-3P => serine (M00020)
* Urea cycle (M00029)
* Cysteine biosynthesis, homocysteine + serine => cysteine (M00338)
* Citrate cycle, first carbon oxidation, oxaloacetate => 2-oxoglutarate (M00010)
* Glycolysis, core module involving three-carbon compounds (M00002)
* PRPP biosynthesis, ribose-5P => PRPP (M00005)
* Pentose phosphate pathway, non-oxidative phase, fructose-6P => ribose-5P (M00007)
* Proline biosynthesis, glutamate => proline (M00015)
* Arginine biosynthesis, ornithine => arginine (M00844)
